Naphthalene degradation in Limosilactobacillus fermentum
Subsystem of Lactobacillus fermentum strain 779_LFER (Tjmoutinho/Lactobacillus), a genome-scale metabolic model of Limosilactobacillus fermentum. It holds 7 reactions and 7 genes.
The model file names no subsystems; reactions are grouped by the subsystem or pathway that their identifiers have in BiGG, VMH, KEGG or MetaCyc, so a group may be only a fragment of its pathway.

- H2O + NAD + 3-Methylsalicylaldehyde <=> NADH + 2 H+ + 3-Methylsalicylate in the cytosol. rxn04723 (EC 1.2.1.-), encoded by 1613__SBML_DOT)SBML_DOT__peg_._10.
- NAD + (2-Naphthyl)methanol <=> NADH + H+ + 2-Naphthaldehyde in the cytosol. (2-naphthyl)methanol:NAD+ oxidoreductase (EC 1.1.1.1), encoded by 1613__SBML_DOT)SBML_DOT__peg_._1245 or 1613__SBML_DOT)SBML_DOT__peg_._1772 or 1613__SBML_DOT)SBML_DOT__peg_._719 or 1613__SBML_DOT)SBML_DOT__peg_._744 or 1613__SBML_DOT)SBML_DOT__peg_._796.
- H2O + NAD + 2-Naphthaldehyde <=> NADH + 2 H+ + 2-Naphthoic acid in the cytosol. rxn04737 (EC 1.2.1.-), encoded by 1613__SBML_DOT)SBML_DOT__peg_._10.
- H2O + NAD + Salicylaldehyde <=> NADH + 2 H+ + SALC in the cytosol. salicylaldehyde:NAD+ oxidoreductase (EC 1.2.1.-, 1.2.1.65), encoded by 1613__SBML_DOT)SBML_DOT__peg_._10.
- NAD + 1-Naphthalenemethanol <=> NADH + H+ + 1-Naphthaldehyde in the cytosol. 1-hydroxymethylnaphthalene:NAD+ oxidoreductase (EC 1.1.1.1), encoded by 1613__SBML_DOT)SBML_DOT__peg_._1245 or 1613__SBML_DOT)SBML_DOT__peg_._1772 or 1613__SBML_DOT)SBML_DOT__peg_._719 or 1613__SBML_DOT)SBML_DOT__peg_._744 or 1613__SBML_DOT)SBML_DOT__peg_._796.
- H2O + NAD + 1-Naphthaldehyde <=> NADH + 2 H+ + 1-Naphthoic acid in the cytosol. rxn04727 (EC 1.2.1.-), encoded by 1613__SBML_DOT)SBML_DOT__peg_._10.
- H2O + NAD + 4-Hydroxymethylsalicylaldehyde <=> NADH + 2 H+ + 4-Hydroxymethylsalicylate in the cytosol. rxn04744 (EC 1.2.1.-), encoded by 1613__SBML_DOT)SBML_DOT__peg_._10.